SRR9220704.asm1 (Gibbons-Lab/2021_microbiome_course_data): Transport, Inner Membrane (part 1 of 3)
Organism: an organism or community that the file does not name
404 reactions and 331 genes.
The model file names no subsystems; reactions are grouped by the subsystem or pathway that their identifiers have in BiGG, VMH, KEGG or MetaCyc, so a group may be only a fragment of its pathway.

1. 1,2 diacylglycerol transport via flipping (periplasm to cytoplasm, n-C14:0) (12DGR140tipp)
   1,2-Diacyl-sn-glycerol (ditetradecanoyl, n-C14:0) [periplasm] -> 1,2-Diacyl-sn-glycerol (ditetradecanoyl, n-C14:0) [cytosol]
   MetaNetX MNXR94676

2. 1,2 diacylglycerol transport via flipping (periplasm to cytoplasm, n-C16:0) (12DGR160tipp)
   1,2-Diacyl-sn-glycerol (dihexadecanoyl, n-C16:0) [periplasm] -> 1,2-Diacyl-sn-glycerol (dihexadecanoyl, n-C16:0) [cytosol]
   MetaNetX MNXR94678

3. 1,2 diacylglycerol transport via flipping (periplasm to cytoplasm, n-C18:0) (12DGR180tipp)
   1,2-Diacyl-sn-glycerol (dioctadecanoyl, n-C18:0) [periplasm] -> 1,2-Diacyl-sn-glycerol (dioctadecanoyl, n-C18:0) [cytosol]
   MetaNetX MNXR94680

4. 1,2 diacylglycerol transport via flipping (periplasm to cytoplasm, n-C18:1) (12DGR181tipp)
   1,2-Diacyl-sn-glycerol (dioctadec-11-enoyl, n-C18:1) [periplasm] -> 1,2-Diacyl-sn-glycerol (dioctadec-11-enoyl, n-C18:1) [cytosol]
   MetaNetX MNXR94681

5. (R)-Propane-1,2-diol facilitated transport (periplasm) (12PPDRtpp)
   (R)-Propane-1,2-diol [periplasm] <-> (R)-Propane-1,2-diol [cytosol]
   Genes: k141_7_29
   MetaNetX MNXR94683

6. (S)-Propane-1,2-diol facilitated transport (periplasm) (12PPDStpp)
   (S)-Propane-1,2-diol [periplasm] <-> (S)-Propane-1,2-diol [cytosol]
   Genes: k141_7_29
   MetaNetX MNXR94684

7. 1,4-alpha-D-glucan transport via ABC system (periplasm) (14GLUCANabcpp)
   1,4-alpha-D-glucan [periplasm] + ATP [cytosol] + H2O [cytosol] -> 1,4-alpha-D-glucan [cytosol] + ADP [cytosol] + H+ [cytosol] + Phosphate [cytosol]
   Genes: k141_206_10 and k141_206_11 and k141_206_8 and k141_206_9
   MetaNetX MNXR94693

8. 2,3-diaminopropionate transport in via proton symport (23DAPPAt2pp)
   2,3-diaminopropionate [periplasm] + H+ [periplasm] -> 2,3-diaminopropionate [cytosol] + H+ [cytosol]
   MetaNetX MNXR94727

9. 2 5 diketo D gluconate transport via proton symport  reversible  periplasm (25DKGLCNt2rpp)
   2,5-diketo-D-gluconate [periplasm] + H+ [periplasm] -> 2,5-diketo-D-gluconate [cytosol] + H+ [cytosol]

10. 2-Acyl-sn-glycero-3-phosphatidate (n-C12:0) transporter via facilitated diffusion (periplasm) (2AGPA120tipp)
   2-dodecanoyl-sn-glycerol 3-phosphate [periplasm] -> 2-dodecanoyl-sn-glycerol 3-phosphate [cytosol]
   Genes: k141_269_38
   MetaNetX MNXR94743

11. 2-Acyl-sn-glycero-3-phosphatidate (n-C14:1) transporter via facilitated diffusion (periplasm) (2AGPA141tipp)
   2-tetradec-7-enoyl-sn-glycerol 3-phosphate [periplasm] -> 2-tetradec-7-enoyl-sn-glycerol 3-phosphate [cytosol]
   Genes: k141_269_38
   MetaNetX MNXR94745

12. 2-Acyl-sn-glycero-3-phosphatidate (n-C16:1) transporter via facilitated diffusion (periplasm) (2AGPA161tipp)
   2-hexadec-9-enoyl-sn-glycerol 3-phosphate [periplasm] -> 2-hexadec-9-enoyl-sn-glycerol 3-phosphate [cytosol]
   Genes: k141_269_38
   MetaNetX MNXR94747

13. 2-Acyl-sn-glycero-3-phosphoethanolamine (n-C12:0) transporter via facilitated diffusion (periplasm) (2AGPE120tipp)
   2-Acyl-sn-glycero-3-phosphoethanolamine (n-C12:0) [periplasm] -> 2-Acyl-sn-glycero-3-phosphoethanolamine (n-C12:0) [cytosol]
   Genes: k141_269_38
   MetaNetX MNXR94750

14. 2-Acyl-sn-glycero-3-phosphoethanolamine (n-C14:0) transporter via facilitated diffusion (periplasm) (2AGPE140tipp)
   2-Acyl-sn-glycero-3-phosphoethanolamine (n-C14:0) [periplasm] -> 2-Acyl-sn-glycero-3-phosphoethanolamine (n-C14:0) [cytosol]
   Genes: k141_269_38
   MetaNetX MNXR94751

15. 2-Acyl-sn-glycero-3-phosphoethanolamine (n-C14:1) transporter via facilitated diffusion (periplasm) (2AGPE141tipp)
   2-Acyl-sn-glycero-3-phosphoethanolamine (n-C14:1) [periplasm] -> 2-Acyl-sn-glycero-3-phosphoethanolamine (n-C14:1) [cytosol]
   Genes: k141_269_38
   MetaNetX MNXR94752

16. 2-Acyl-sn-glycero-3-phosphoethanolamine (n-C16:0) transporter via facilitated diffusion (periplasm) (2AGPE160tipp)
   2-Acyl-sn-glycero-3-phosphoethanolamine (n-C16:0) [periplasm] -> 2-Acyl-sn-glycero-3-phosphoethanolamine (n-C16:0) [cytosol]
   Genes: k141_269_38
   MetaNetX MNXR94753

17. 2-Acyl-sn-glycero-3-phosphoethanolamine (n-C16:1) transporter via facilitated diffusion (periplasm) (2AGPE161tipp)
   2-Acyl-sn-glycero-3-phosphoethanolamine (n-C16:1) [periplasm] -> 2-Acyl-sn-glycero-3-phosphoethanolamine (n-C16:1) [cytosol]
   Genes: k141_269_38
   MetaNetX MNXR94754

18. 2-Acyl-sn-glycero-3-phosphoethanolamine (n-C18:0) transporter via facilitated diffusion (periplasm) (2AGPE180tipp)
   2-Acyl-sn-glycero-3-phosphoethanolamine (n-C18:0) [periplasm] -> 2-Acyl-sn-glycero-3-phosphoethanolamine (n-C18:0) [cytosol]
   Genes: k141_269_38
   MetaNetX MNXR94755

19. 2-Acyl-sn-glycero-3-phosphoethanolamine (n-C18:1) transporter via facilitated diffusion (periplasm) (2AGPE181tipp)
   2-Acyl-sn-glycero-3-phosphoethanolamine (n-C18:1) [periplasm] -> 2-Acyl-sn-glycero-3-phosphoethanolamine (n-C18:1) [cytosol]
   Genes: k141_269_38
   MetaNetX MNXR94756

20. 2-Acyl-sn-glycero-3-phosphoglycerol (n-C12:0) transporter via facilitated diffusion (periplasm) (2AGPG120tipp)
   2-Acyl-sn-glycero-3-phosphoglycerol (n-C12:0) [periplasm] -> 2-Acyl-sn-glycero-3-phosphoglycerol (n-C12:0) [cytosol]
   Genes: k141_269_38
   MetaNetX MNXR94764

21. 2-Acyl-sn-glycero-3-phosphoglycerol (n-C14:0) transporter via facilitated diffusion (periplasm) (2AGPG140tipp)
   2-Acyl-sn-glycero-3-phosphoglycerol (n-C14:0) [periplasm] -> 2-Acyl-sn-glycero-3-phosphoglycerol (n-C14:0) [cytosol]
   Genes: k141_269_38
   MetaNetX MNXR94765

22. 2-Acyl-sn-glycero-3-phosphoglycerol (n-C14:1) transporter via facilitated diffusion (periplasm) (2AGPG141tipp)
   2-Acyl-sn-glycero-3-phosphoglycerol (n-C14:1) [periplasm] -> 2-Acyl-sn-glycero-3-phosphoglycerol (n-C14:1) [cytosol]
   Genes: k141_269_38
   MetaNetX MNXR94766

23. 2-Acyl-sn-glycero-3-phosphoglycerol (n-C16:0) transporter via facilitated diffusion (periplasm) (2AGPG160tipp)
   2-Acyl-sn-glycero-3-phosphoglycerol (n-C16:0) [periplasm] -> 2-Acyl-sn-glycero-3-phosphoglycerol (n-C16:0) [cytosol]
   Genes: k141_269_38
   MetaNetX MNXR94767

24. 2-Acyl-sn-glycero-3-phosphoglycerol (n-C16:1) transporter via facilitated diffusion (periplasm) (2AGPG161tipp)
   2-Acyl-sn-glycero-3-phosphoglycerol (n-C16:1) [periplasm] -> 2-Acyl-sn-glycero-3-phosphoglycerol (n-C16:1) [cytosol]
   Genes: k141_269_38
   MetaNetX MNXR94768

25. 2-Acyl-sn-glycero-3-phosphoglycerol (n-C18:0) transporter via facilitated diffusion (periplasm) (2AGPG180tipp)
   2-Acyl-sn-glycero-3-phosphoglycerol (n-C18:0) [periplasm] -> 2-Acyl-sn-glycero-3-phosphoglycerol (n-C18:0) [cytosol]
   Genes: k141_269_38
   MetaNetX MNXR94769

26. 2-Acyl-sn-glycero-3-phosphoglycerol (n-C18:1) transporter via facilitated diffusion (periplasm) (2AGPG181tipp)
   2-Acyl-sn-glycero-3-phosphoglycerol (n-C18:1) [periplasm] -> 2-Acyl-sn-glycero-3-phosphoglycerol (n-C18:1) [cytosol]
   Genes: k141_269_38
   MetaNetX MNXR94770

27. 2 ketogluconate transporter (2DHGLCNkt_tpp)
   2-Dehydro-D-gluconate [periplasm] + H+ [periplasm] -> 2-Dehydro-D-gluconate [cytosol] + H+ [cytosol]
   Genes: k141_36_8
   MetaNetX MNXR94790

28. D Glycerate 2 phosphate phosphate antiporter periplasm (2PGt6pp)
   D-Glycerate 2-phosphate [periplasm] + Phosphate [cytosol] -> D-Glycerate 2-phosphate [cytosol] + Phosphate [periplasm]
   Genes: k141_117_54
   MetaNetX MNXR94825

29. H+/Isovalerate symport (periplasm) (3MBt2pp)
   3-Methylbutanoic acid [periplasm] + H+ [periplasm] -> 3-Methylbutanoic acid [cytosol] + H+ [cytosol]
   Genes: k141_46_137
   MetaNetX MNXR94916

30. Na+/Isovalerate symport (periplasm) (3MBt4pp)
   3-Methylbutanoic acid [periplasm] + Sodium [periplasm] -> 3-Methylbutanoic acid [cytosol] + Sodium [cytosol]
   Genes: k141_46_137
   MetaNetX MNXR94917

31. 3OXOADPt LPAREN pp RPAREN (3OXOADPt_pp)
   3-Oxoadipate [periplasm] + H+ [periplasm] -> 3-Oxoadipate [cytosol] + H+ [cytosol]
   Genes: k141_281_68
   MetaNetX MNXR94969

32. 3 Phospho D glycerate phosphate antiporter periplasm (3PGt6pp)
   3-Phospho-D-glycerate [periplasm] + Phosphate [cytosol] -> 3-Phospho-D-glycerate [cytosol] + Phosphate [periplasm]
   Genes: k141_117_54
   MetaNetX MNXR94972

33. P-aminobenzoyl glutamate:H+ symporter (4ABZGLUtr)
   4-aminobenzoyl-glutamate [periplasm] + H+ [periplasm] -> 4-aminobenzoyl-glutamate [cytosol] + H+ [cytosol]
   Genes: k141_208_79

34. 4 hydroxyphenylacetate transport in via proton symport periplasm (4HOXPACt2pp)
   4-Hydroxyphenylacetate [periplasm] + H+ [periplasm] -> 4-Hydroxyphenylacetate [cytosol] + H+ [cytosol]
   Genes: k141_117_42
   MetaNetX MNXR95020

35. 4 hydroxyphenylacetate transport in via proton symport periplasm (4HOXPACt2pp_1)
   4 Hydroxyphenylacetic acid C8H8O3 [periplasm] + H+ [periplasm] -> 4 Hydroxyphenylacetic acid C8H8O3 [cytosol] + H+ [cytosol]
   Genes: k141_117_61
   MetaNetX MNXR137948

36. 4-hydroxy-L-threonine transport (4HTHRtrpp)
   4-Hydroxy-L-threonine [periplasm] + H+ [periplasm] -> 4-Hydroxy-L-threonine [cytosol] + H+ [cytosol]
   Genes: k141_207_21
   MetaNetX MNXR95026

37. 5-Dehydro-D-gluconate transport via proton symport, reversible (periplasm) (5DGLCNt2rpp)
   5-Dehydro-D-gluconate [periplasm] + H+ [periplasm] -> 5-Dehydro-D-gluconate [cytosol] + H+ [cytosol]
   Genes: k141_180_73
   Rhea 28819, 28820; MetaNetX MNXR95066

38. 5-Methylthio-D-ribose transport via proton symport (periplasm) (5MTRtpp)
   5-Methylthio-D-ribose [periplasm] + H+ [periplasm] -> 5-Methylthio-D-ribose [cytosol] + H+ [cytosol]
   MetaNetX MNXR95090

39. Acetoacetate transport via proton symport  (periplasm) (ACACt2pp)
   Acetoacetate [periplasm] + H+ [periplasm] -> Acetoacetate [cytosol] + H+ [cytosol]
   Genes: k141_117_33
   MetaNetX MNXR95207

40. Acetaldehyde reversible transport (periplasm) (ACALDtpp)
   Acetaldehyde [periplasm] <-> Acetaldehyde [cytosol]
   Genes: none (spontaneous)
   MetaNetX MNXR95212

41. N-acetylneuraminate proton symport (periplasm) (ACNAMt2pp)
   N-Acetylneuraminate [periplasm] + H+ [periplasm] -> N-Acetylneuraminate [cytosol] + H+ [cytosol]
   Genes: k141_87_4
   Rhea 28987, 28988; MetaNetX MNXR95291

42. Citrate transport via sodium symport  periplasm (ACONCt4pp)
   Cis-Aconitate [periplasm] + Sodium [periplasm] -> Cis-Aconitate [cytosol] + Sodium [cytosol]
   Genes: k141_90_73

43. Cisaconitate transport periplasm (ACONCtupp)
   Cis-Aconitate [periplasm] -> Cis-Aconitate [cytosol]
   Genes: k141_90_73
   MetaNetX MNXR95381

44. O-Acetyl-L-serine export via facilitated transport (ACSERtpp)
   O-Acetyl-L-serine [cytosol] -> O-Acetyl-L-serine [periplasm]
   Genes: k141_281_59 or k141_98_30
   Rhea 29659, 29660; MetaNetX MNXR95416

45. Acetate reversible transport via proton symport (periplasm) (ACt2rpp)
   Acetate [periplasm] + H+ [periplasm] -> Acetate [cytosol] + H+ [cytosol]
   Genes: k141_22_104 or k141_46_137
   MetaNetX MNXR95429

46. Na+/Acetate symport (periplasm) (ACt4pp)
   Acetate [periplasm] + Sodium [periplasm] -> Acetate [cytosol] + Sodium [cytosol]
   Genes: k141_46_137
   MetaNetX MNXR95430

47. Acetate transport in via proton symport (ACt5pp)
   Acetate [periplasm] + 2 H+ [periplasm] -> Acetate [cytosol] + 2 H+ [cytosol]
   Genes: k141_284_8

48. Adenine transport via proton symport (reversible) (periplasm) (ADEt2rpp)
   Adenine [periplasm] + H+ [periplasm] -> Adenine [cytosol] + H+ [cytosol]
   Genes: k141_138_19 or k141_20_33 or k141_260_11
   Rhea 28719, 28720; MetaNetX MNXR95446

49. Adenosine transport in via proton symport (periplasm) (ADNt2pp)
   Adenosine [periplasm] + H+ [periplasm] -> Adenosine [cytosol] + H+ [cytosol]
   Genes: k141_136_18 or k141_21_6
   Rhea 29987, 29988; MetaNetX MNXR95461

50. AEP transport via ABC system periplasm (AEPabcpp)
   2-Aminoethylphosphonate [periplasm] + ATP [cytosol] + H2O [cytosol] -> 2-Aminoethylphosphonate [cytosol] + ADP [cytosol] + H+ [cytosol] + Phosphate [cytosol]
   Genes: k141_270_19 or (k141_203_20 and k141_22_45) or (k141_46_95 and k141_46_97)
   Rhea 32775, 32776; MetaNetX MNXR95498

51. Aminoimidazole riboside facilitated transport periplasm (AIRStpp)
   Aminoimidazole-riboside [periplasm] <-> Aminoimidazole-riboside [cytosol]
   MetaNetX MNXR95648

52. 2-oxoglutarate reversible transport via symport (periplasm) (AKGt2rpp)
   2-Oxoglutarate [periplasm] + H+ [periplasm] -> 2-Oxoglutarate [cytosol] + H+ [cytosol]
   Genes: k141_281_68
   Rhea 29011, 29012; MetaNetX MNXR95661

53. D-alanyl-D-alanine (DalaDala) transport via ABC system (periplasm) (ALAALAabcpp)
   D-Alanyl-D-alanine [periplasm] + ATP [cytosol] + H2O [cytosol] -> ADP [cytosol] + D-Alanyl-D-alanine [cytosol] + H+ [cytosol] + Phosphate [cytosol]
   Genes: (k141_157_15 and k141_157_16 and k141_157_17 and k141_157_19) or (k141_12_10 and k141_12_12 and k141_12_7 and k141_12_8 and k141_12_9) or (k141_157_15 and k141_157_16 and k141_157_17 and k141_157_18 and k141_157_19)
   MetaNetX MNXR95677

54. Allantoin transport in via proton symport (periplasm) (ALLTNt2rpp)
   Allantoin [periplasm] + H+ [periplasm] -> Allantoin [cytosol] + H+ [cytosol]
   Genes: k141_275_4
   MetaNetX MNXR95770

55. D-allose transport via ABC system (periplasm) (ALLabcpp)
   D-Allose [periplasm] + ATP [cytosol] + H2O [cytosol] -> ADP [cytosol] + D-Allose [cytosol] + H+ [cytosol] + Phosphate [cytosol]
   Genes: k141_46_112 and k141_46_113 and k141_46_114
   MetaNetX MNXR95775

56. Ampicilin transport  periplasm (APCtpp)
   Ampicillin [periplasm] -> Ampicillin [cytosol]

57. L-asparagine reversible transport via proton symport (periplasm) (ASNt2rpp)
   L-Asparagine [periplasm] + H+ [periplasm] -> L-Asparagine [cytosol] + H+ [cytosol]
   Genes: k141_262_4
   MetaNetX MNXR96066

58. Arsenite efflux via ATP hydrolysis (periplasm) (ASO3t8pp), EC 3.6.3.16
   Arsenite [cytosol] + ATP [cytosol] + H2O [cytosol] -> ADP [cytosol] + Arsenite [periplasm] + H+ [cytosol] + Phosphate [cytosol]
   Genes: k141_180_178
   Rhea 11348, 11349; MetaNetX MNXR96072

59. Arsenate reversible transport via symport (periplasm) (ASO4rt2rpp)
   Arsenate [periplasm] + H+ [periplasm] -> Arsenate [cytosol] + H+ [cytosol]
   Genes: k141_132_2 or k141_180_158
   MetaNetX MNXR96074

60. L-aspartate transport via ABC system (periplasm) (ASPabcpp), EC 3.6.3.21
   L-Aspartate [periplasm] + ATP [cytosol] + H2O [cytosol] -> ADP [cytosol] + L-Aspartate [cytosol] + H+ [cytosol] + Phosphate [cytosol]
   Genes: (k141_228_16 and k141_228_17 and k141_228_18 and k141_228_19) or (k141_254_1 and k141_254_2 and k141_254_3 and k141_254_4)
   Rhea 29039, 29040; MetaNetX MNXR96103

61. L-aspartate uptake via facillitated diffusion (ASPtpp)
   L-Aspartate [periplasm] <-> L-Aspartate [cytosol]
   Genes: k141_110_11

62. Succinate:aspartate antiporter (periplasm) (SUCASPtpp)
   L-Aspartate [periplasm] + Succinate [cytosol] <-> L-Aspartate [cytosol] + Succinate [periplasm]
   Genes: k141_175_8 or k141_46_63 or k141_46_78
   Rhea 29343, 29344; MetaNetX MNXR104611

63. Succinate transport via diffusion in (periplasm) (SUCCt1pp)
   Succinate [periplasm] <-> Succinate [cytosol]
   Genes: k141_110_11

64. Citrate transport via succinate antiport (periplasm) (CITt7pp)
   Citrate [periplasm] + Succinate [cytosol] -> Citrate [cytosol] + Succinate [periplasm]
   Genes: k141_175_17
   Rhea 28835, 28836; MetaNetX MNXR96752

65. Succinate transport via proton symport (2 H) (periplasm) (SUCCt2_2pp)
   2 H+ [periplasm] + Succinate [periplasm] -> 2 H+ [cytosol] + Succinate [cytosol]
   Genes: k141_22_104 or k141_284_8
   Rhea 29303, 29304; MetaNetX MNXR104620

66. Succinate:fumarate antiporter (periplasm) (SUCFUMtpp)
   Fumarate [periplasm] + Succinate [cytosol] <-> Fumarate [cytosol] + Succinate [periplasm]
   Genes: k141_175_8 or k141_46_63 or k141_46_78
   Rhea 29323, 29324; MetaNetX MNXR104633

67. Fumarate transport via diffusion in (periplasm) (FUMt1pp)
   Fumarate [periplasm] <-> Fumarate [cytosol]
   Genes: k141_110_11

68. Succintate transport via proton symport (3 H) (periplasm) (SUCCt2_3pp)
   3 H+ [periplasm] + Succinate [periplasm] -> 3 H+ [cytosol] + Succinate [cytosol]
   Genes: k141_46_63 or k141_46_78
   MetaNetX MNXR104621

69. Succinate:malate antiporter (periplasm) (SUCMALtpp)
   L-Malate [periplasm] + Succinate [cytosol] <-> L-Malate [cytosol] + Succinate [periplasm]
   Genes: k141_175_8 or k141_46_63 or k141_46_78
   Rhea 29327, 29328; MetaNetX MNXR97456

70. Succinate:D-tartrate antiporter (periplasm) (SUCTARTtpp)
   Succinate [cytosol] + D-tartrate [periplasm] <-> Succinate [periplasm] + D-tartrate [cytosol]
   Genes: k141_46_78
   Rhea 34763, 34764; MetaNetX MNXR104642

71. Tartrate/succinate antiporter (periplasm) (TARTRt7pp)
   Succinate [cytosol] + L-tartrate [periplasm] <-> Succinate [periplasm] + L-tartrate [cytosol]
   Genes: k141_70_16
   Rhea 29259, 29260; MetaNetX MNXR104723

72. Aspartate transport via proton symport (2 H) (periplasm) (ASPt2_2pp)
   L-Aspartate [periplasm] + 2 H+ [periplasm] -> L-Aspartate [cytosol] + 2 H+ [cytosol]
   Genes: k141_284_8
   Rhea 29287, 29288; MetaNetX MNXR96104

73. L-asparate transport via proton symport (3 H) (periplasm) (ASPt2_3pp)
   L-Aspartate [periplasm] + 3 H+ [periplasm] -> L-Aspartate [cytosol] + 3 H+ [cytosol]
   Genes: k141_46_63 or k141_46_78
   MetaNetX MNXR96105

74. L-aspartate transport in via proton symport (periplasm) (ASPt2pp)
   L-Aspartate [periplasm] + H+ [periplasm] -> L-Aspartate [cytosol] + H+ [cytosol]
   Genes: k141_46_127
   MetaNetX MNXR96106

75. Beta-alanine transport in via proton symport (periplasm) (BALAt2pp)
   Beta-Alanine [periplasm] + H+ [periplasm] -> Beta-Alanine [cytosol] + H+ [cytosol]
   Genes: k141_19_12 or k141_86_6 or k141_90_31
   Rhea 29459, 29460; MetaNetX MNXR96212

76. Butanesulfonate transport via ABC system (periplasm) (BUTSO3abcpp)
   ATP [cytosol] + Butanesulfonate [periplasm] + H2O [cytosol] -> ADP [cytosol] + Butanesulfonate [cytosol] + H+ [cytosol] + Phosphate [cytosol]
   Genes: k141_17_28 or k141_266_21 or (k141_17_25 and k141_17_28) or (k141_17_26 and k141_266_21) or (k141_17_25 and k141_17_26 and k141_17_28) or (k141_266_20 and k141_266_21 and k141_266_22)
   MetaNetX MNXR96350

77. Butyrate transport via proton symport, reversible (periplasm) (BUTt2rpp)
   Butyrate (n-C4:0) [periplasm] + H+ [periplasm] -> Butyrate (n-C4:0) [cytosol] + H+ [cytosol]
   Genes: k141_117_33 or k141_46_137
   MetaNetX MNXR96353

78. Butyrate transport via sodium symport (periplasm) (BUTt4pp)
   Butyrate (n-C4:0) [periplasm] + Sodium [periplasm] -> Butyrate (n-C4:0) [cytosol] + Sodium [cytosol]
   Genes: k141_46_137
   MetaNetX MNXR96354

79. Benzoate transport in via proton symport (periplasm) (BZt1pp)
   Benzoate [periplasm] + H+ [periplasm] -> Benzoate [cytosol] + H+ [cytosol]
   Genes: k141_266_12
   MetaNetX MNXR96371

80. Benzoate transport in via proton symport  2H (BZt2_pp)
   Benzoate [periplasm] + 2 H+ [periplasm] -> Benzoate [cytosol] + 2 H+ [cytosol]
   Genes: k141_284_8

81. Calcium transport via ABC system (periplasm) (CA2abcpp), EC 3.6.3.8
   ATP [cytosol] + Calcium [periplasm] + H2O [cytosol] -> ADP [cytosol] + Calcium [cytosol] + H+ [cytosol] + Phosphate [cytosol]
   Genes: k141_247_9
   Rhea 18105, 18106; MetaNetX MNXR96434

82. L-Cysteinylglycine (Cys-Gly) transport via ABC system (periplasm) (CGLYabcpp)
   ATP [cytosol] + Cys Gly [periplasm] + H2O [cytosol] -> ADP [cytosol] + Cys Gly [cytosol] + H+ [cytosol] + Phosphate [cytosol]
   Genes: k141_12_10 and k141_12_12 and k141_12_7 and k141_12_8 and k141_12_9
   MetaNetX MNXR96656

83. Choline transport via ABC system (periplasm) (CHLabcpp)
   ATP [cytosol] + Choline [periplasm] + H2O [cytosol] -> ADP [cytosol] + Choline [cytosol] + H+ [cytosol] + Phosphate [cytosol]
   Genes: (k141_56_13 and k141_56_14) or (k141_86_22 and k141_86_23) or (k141_56_13 and k141_56_14 and k141_56_15) or (k141_56_13 and k141_56_14 and k141_56_15 and k141_56_16)
   Rhea 38715, 38716; MetaNetX MNXR96691

84. Choline transport via proton symport (periplasm) (CHLt2pp)
   Choline [periplasm] + H+ [periplasm] -> Choline [cytosol] + H+ [cytosol]
   Genes: k141_102_109 or k141_197_2
   Rhea 28843, 28844; MetaNetX MNXR96692

85. Choline  sodium cotransport (CHOLt4ipp)
   Choline [periplasm] + Sodium [periplasm] -> Choline [cytosol] + Sodium [cytosol]
   Genes: k141_197_2

86. Citrate transport via sodium symport  periplasm (CITt4pp_1)
   Citrate [periplasm] + Sodium [periplasm] -> Citrate [cytosol] + Sodium [cytosol]
   Genes: k141_90_73

87. Citrate proton symport periplasm (CITt_kt)
   Citrate [periplasm] + H+ [periplasm] -> Citrate [cytosol] + H+ [cytosol]
   Genes: k141_15_24 or k141_281_68
   Rhea 32123, 32124; MetaNetX MNXR96746

88. Citrate transport periplasm (CITtupp)
   Citrate [periplasm] -> Citrate [cytosol]
   Genes: k141_90_73
   Rhea 33183, 33184; MetaNetX MNXR96756

89. Chloramphenicol transport via diffusion  periplasm to cytosol (CMt2ppi)
   Chloramphenicol [periplasm] -> Chloramphenicol [cytosol]

90. CO2 transporter via diffusion (periplasm) (CO2tpp)
   CO2 [periplasm] <-> CO2 [cytosol]
   Genes: none (spontaneous)
   MetaNetX MNXR96810

91. Coprogen transport via ABC system (periplasm) (CPGNabcpp)
   ATP [cytosol] + Coprogen [periplasm] + H2O [cytosol] -> ADP [cytosol] + Coprogen [cytosol] + H+ [cytosol] + Phosphate [cytosol]
   Genes: k141_28_18 and k141_28_19 and k141_28_20
   MetaNetX MNXR96873

92. Creatine transport via proton symport  reversible  periplasm (CREATtpp)
   Creatine cytosol [periplasm] + H+ [periplasm] -> Creatine cytosol [cytosol] + H+ [cytosol]
   Genes: k141_46_90

93. L-carnitine transport via ABC system (periplasm) (CRNabcpp)
   ATP [cytosol] + L-Carnitine [periplasm] + H2O [cytosol] -> ADP [cytosol] + L-Carnitine [cytosol] + H+ [cytosol] + Phosphate [cytosol]
   Genes: (k141_56_13 and k141_56_14) or (k141_86_22 and k141_86_23) or (k141_86_22 and k141_86_23 and k141_86_24)
   Rhea 38719, 38720; MetaNetX MNXR96905

94. L-carnitine outward transport (H+ antiport) (CRNt2rpp)
   L-Carnitine [periplasm] + H+ [periplasm] -> L-Carnitine [cytosol] + H+ [cytosol]
   Genes: k141_46_90
   MetaNetX MNXR96907

95. Carnitine/butyrobetaine antiporter (periplasm) (CRNt7pp)
   L-Carnitine [periplasm] + Gamma-butyrobetaine [cytosol] -> L-Carnitine [cytosol] + Gamma-butyrobetaine [periplasm]
   Genes: k141_22_71
   Rhea 29427, 29428; MetaNetX MNXR96908

96. Cytosine transport in via proton symport (periplasm) (CSNt2pp)
   Cytosine [periplasm] + H+ [periplasm] -> Cytosine [cytosol] + H+ [cytosol]
   Genes: k141_90_63
   Rhea 29935, 29936; MetaNetX MNXR96929

97. Crotonobetaine transport via ABC system (periplasm) (CTBTabcpp)
   ATP [cytosol] + Crotonobetaine [periplasm] + H2O [cytosol] -> ADP [cytosol] + Crotonobetaine [cytosol] + H+ [cytosol] + Phosphate [cytosol]
   Genes: k141_86_22 and k141_86_23 and k141_86_24
   MetaNetX MNXR96938

98. Cronobetaine outward transport (H+ antiport) (CTBTt2rpp)
   Crotonobetaine [periplasm] + H+ [periplasm] <-> Crotonobetaine [cytosol] + H+ [cytosol]
   Genes: k141_46_90
   MetaNetX MNXR96939

99. Copper transport via ABC system (periplasm) (CUabcpp), EC 3.6.3.4
   ATP [cytosol] + Copper [periplasm] + H2O [cytosol] -> ADP [cytosol] + Copper [cytosol] + H+ [cytosol] + Phosphate [cytosol]
   Genes: k141_275_33 or (k141_173_41 and k141_173_42)
   Rhea 10376, 10377; MetaNetX MNXR96952

100. Cyanate transport via proton symport  periplasm (CYANt2pp)
   Hydrogen cyanide [periplasm] + H+ [periplasm] -> Hydrogen cyanide [cytosol] + H+ [cytosol]
   Genes: k141_102_99

101. Cyanate transport via proton symport (periplasm) (CYNTt2pp)
   Cyanate [periplasm] + H+ [periplasm] -> Cyanate [cytosol] + H+ [cytosol]
   Rhea 29231, 29232; MetaNetX MNXR96962

102. D-cysteine uptake via ABC system (periplasm) (CYSDabcpp)
   ATP [cytosol] + D-Cysteine [periplasm] + H2O [cytosol] -> ADP [cytosol] + D-Cysteine [cytosol] + H+ [cytosol] + Phosphate [cytosol]
   MetaNetX MNXR96996

103. Cytidine transport in via proton symport (periplasm) (CYTDt2pp)
   Cytidine [periplasm] + H+ [periplasm] -> Cytidine [cytosol] + H+ [cytosol]
   Genes: k141_136_18 or k141_21_6
   Rhea 29983, 29984; MetaNetX MNXR97044

104. Co transport via diffusion (periplasm to cytosol) (Cotpp)
   Carbon monoxide [periplasm] <-> Carbon monoxide [cytosol]
   Genes: none (spontaneous)
   MetaNetX MNXR96863

105. Deoxyadenosine transport in via proton symport (periplasm) (DADNt2pp)
   Deoxyadenosine [periplasm] + H+ [periplasm] -> Deoxyadenosine [cytosol] + H+ [cytosol]
   Genes: k141_136_18 or k141_21_6
   Rhea 29979, 29980; MetaNetX MNXR97080

106. D-alanine transport via ABC peptide transporter (DALAabcpp)
   D-Alanine [periplasm] + ATP [cytosol] + H2O [cytosol] -> ADP [cytosol] + D-Alanine [cytosol] + H+ [cytosol] + Phosphate [cytosol]
   Genes: k141_180_113 and k141_180_114 and k141_180_115 and k141_180_116 and k141_180_119

107. D-alanine transport in via proton symport (periplasm) (DALAt2pp)
   D-Alanine [periplasm] + H+ [periplasm] -> D-Alanine [cytosol] + H+ [cytosol]
   Genes: k141_19_12 or k141_90_31
   Rhea 28903, 28904; MetaNetX MNXR97135

108. M-diaminopimelic acid ABC transport (periplasm) (DAPabcpp)
   Meso-2,6-Diaminoheptanedioate [periplasm] + ATP [cytosol] + H2O [cytosol] -> Meso-2,6-Diaminoheptanedioate [cytosol] + ADP [cytosol] + H+ [cytosol] + Phosphate [cytosol]
   Genes: k141_173_96
   MetaNetX MNXR97146

109. Deoxycytidine transport in via proton symport (periplasm) (DCYTt2pp)
   Deoxycytidine [periplasm] + H+ [periplasm] -> Deoxycytidine [cytosol] + H+ [cytosol]
   Genes: k141_136_18 or k141_21_6
   Rhea 29975, 29976; MetaNetX MNXR97209

110. 2-dehydro-3-deoxy-D-gluconate transport via proton symport, reversible (periplasm) (DDGLCNt2rpp)
   2-Dehydro-3-deoxy-D-gluconate [periplasm] + H+ [periplasm] -> 2-Dehydro-3-deoxy-D-gluconate [cytosol] + H+ [cytosol]
   Genes: k141_7_10 or k141_7_11
   Rhea 29943, 29944; MetaNetX MNXR138207

111. Deoxyguanosine transport in via proton symport (periplasm) (DGSNt2pp)
   Deoxyguanosine [periplasm] + H+ [periplasm] -> Deoxyguanosine [cytosol] + H+ [cytosol]
   Genes: k141_21_6
   MetaNetX MNXR97325

112. Dihydroxyacetone transport via facilitated diffusion (periplasm) (DHAtpp)
   Dihydroxyacetone [periplasm] <-> Dihydroxyacetone [cytosol]
   MetaNetX MNXR97367

113. Deoxyinosine transport in via proton symport (periplasm) (DINSt2pp)
   Deoxyinosine [periplasm] + H+ [periplasm] -> Deoxyinosine [cytosol] + H+ [cytosol]
   Genes: k141_21_6
   Rhea 29971, 29972; MetaNetX MNXR97465

114. Deoxy D ribose transport via proton symport periplasm (DRIBtpp)
   Deoxyribose [periplasm] + H+ [periplasm] -> Deoxyribose [cytosol] + H+ [cytosol]
   Genes: k141_269_75
   MetaNetX MNXR97784

115. D-serine transport in via proton symport (periplasm) (DSERt2pp)
   H+ [periplasm] + D-Serine [periplasm] -> H+ [cytosol] + D-Serine [cytosol]
   Genes: k141_19_12 or k141_90_31
   MetaNetX MNXR97798

116. Deoxyuridine transport in via proton symport (periplasm) (DURIt2pp)
   Deoxyuridine [periplasm] + H+ [periplasm] -> Deoxyuridine [cytosol] + H+ [cytosol]
   Genes: k141_136_18 or k141_21_6
   Rhea 29967, 29968; MetaNetX MNXR97820

117. 1-deoxy-d-xyluose transport (DXYLUDtpp)
   1-deoxy-D-xylulose [periplasm] + H+ [periplasm] -> 1-deoxy-D-xylulose [cytosol] + H+ [cytosol]
   MetaNetX MNXR97834

118. D-lactate transport via proton symport (periplasm) (D_LACt2pp)
   H+ [periplasm] + D-Lactate [periplasm] -> H+ [cytosol] + D-Lactate [cytosol]
   Genes: k141_25_8 or k141_260_60
   MetaNetX MNXR97838

119. Ethanolamine transport in via proton symport (ETHAt2pp)
   Ethanolamine [periplasm] + H+ [periplasm] -> Ethanolamine [cytosol] + H+ [cytosol]
   Genes: k141_270_40
   MetaNetX MNXR97975

120. Ethanesulfonate transport via ABC system (periplasm) (ETHSO3abcpp)
   ATP [cytosol] + Ethanesulfonate [periplasm] + H2O [cytosol] -> ADP [cytosol] + Ethanesulfonate [cytosol] + H+ [cytosol] + Phosphate [cytosol]
   Genes: k141_17_28 or k141_266_21 or (k141_17_25 and k141_17_28) or (k141_17_26 and k141_266_21) or (k141_17_25 and k141_17_26 and k141_17_28) or (k141_266_20 and k141_266_21 and k141_266_22)
   MetaNetX MNXR97977

121. Ethanol reversible transport via diffusion (periplasm) (ETOHtrpp)
   Ethanol [periplasm] <-> Ethanol [cytosol]
   Genes: none (spontaneous)
   Rhea 35267, 35268; MetaNetX MNXR97980

122. Fructose-6-phosphate transport via phosphate antiport (periplasm) (F6Pt6_2pp)
   D-Fructose 6-phosphate [periplasm] + 2 Phosphate [cytosol] -> D-Fructose 6-phosphate [cytosol] + 2 Phosphate [periplasm]
   Genes: k141_138_21
   MetaNetX MNXR99079

123. Fatty-acid--CoA ligase (butanoate transport via vectoral Co-A coupling) (FACOAL40t2pp)
   ATP [cytosol] + Butyrate (n-C4:0) [periplasm] + CoA [cytosol] + H+ [periplasm] -> AMP [cytosol] + Butanoyl-CoA [cytosol] + H+ [cytosol] + Diphosphate [cytosol]
   Genes: k141_102_7
   MetaNetX MNXR99201

124. Fatty-acid--CoA ligase (isovalerate transport via vectoral Co-A coupling) (FACOAL50It2pp)
   3-Methylbutanoic acid [periplasm] + ATP [cytosol] + CoA [cytosol] + H+ [periplasm] -> AMP [cytosol] + H+ [cytosol] + Isovaleryl-CoA [cytosol] + Diphosphate [cytosol]
   Genes: k141_102_7
   MetaNetX MNXR99202

125. Fatty-acid--CoA ligase (pentanoate / valerate transport via vectoral Co-A coupling) (FACOAL50t2pp)
   ATP [cytosol] + CoA [cytosol] + H+ [periplasm] + Pentanoate [periplasm] -> AMP [cytosol] + H+ [cytosol] + Diphosphate [cytosol] + Pentanoyl-CoA [cytosol]
   Genes: k141_102_113 or k141_102_7
   MetaNetX MNXR99203

126. FAD transporter, periplasm (FADt)
   FAD [cytosol] -> FAD [periplasm]
   Genes: k141_15_27

127. Formaldehyde transport via diffusion (periplasm) (FALDtpp)
   Formaldehyde [periplasm] <-> Formaldehyde [cytosol]
   Genes: none (spontaneous)
   MetaNetX MNXR99238

128. Iron (III) transport via ABC system (GTP) (periplasm) (FE3Gabcpp)
   Iron (Fe3+) [periplasm] + GTP [cytosol] + H2O [cytosol] -> Iron (Fe3+) [cytosol] + GDP [cytosol] + H+ [cytosol] + Phosphate [cytosol]
   Genes: k141_180_68
   MetaNetX MNXR99513

129. Enterochelin transport2 via ABC system periplasm (FEENTER2tpp)
   ATP [cytosol] + Enterochelin [cytosol] + H2O [cytosol] -> ADP [cytosol] + Enterochelin [periplasm] + H+ [cytosol] + Phosphate [cytosol]
   Genes: k141_17_6 or k141_211_13
   MetaNetX MNXR99542

130. Enterochelin transport (secretion) (FEENTERtpp)
   Enterochelin [cytosol] + H+ [periplasm] -> Enterochelin [periplasm] + H+ [cytosol]
   Genes: k141_175_37
   Rhea 29435, 29436; MetaNetX MNXR99550

131. FMN transporter, periplasm (FMNt)
   FMN C17H19N4O9P [cytosol] -> FMN C17H19N4O9P [periplasm]
   Genes: k141_15_27

132. Formamide transport (FOAMtrpp)
   Formamide [cytosol] <-> Formamide [periplasm]
   MetaNetX MNXR99611

133. D-fructuronate transport via proton symport, reversible (periplasm) (FRUURt2rpp)
   D-Fructuronate [periplasm] + H+ [periplasm] -> D-Fructuronate [cytosol] + H+ [cytosol]
   Genes: k141_14_11
   Rhea 28871, 28872; MetaNetX MNXR99658

134. L-fucose transport via proton symport (periplasm) (FUCtpp)
   L-Fucose [periplasm] + H+ [periplasm] -> L-Fucose [cytosol] + H+ [cytosol]
   Genes: k141_269_75
   MetaNetX MNXR99703

135. Fumarate transport via proton symport (2 H) (periplasm) (FUMt2_2pp)
   Fumarate [periplasm] + 2 H+ [periplasm] -> Fumarate [cytosol] + 2 H+ [cytosol]
   Genes: k141_284_8
   Rhea 29331, 29332; MetaNetX MNXR99711

136. Fumarate transport via proton symport (3 H) (periplasm) (FUMt2_3pp)
   Fumarate [periplasm] + 3 H+ [periplasm] -> Fumarate [cytosol] + 3 H+ [cytosol]
   Genes: k141_175_8 or k141_46_63 or k141_46_78
   MetaNetX MNXR99712

137. Sn-glycerol-3-phosphocholine transport via ABC system (periplasm) (G3PCabcpp)
   ATP [cytosol] + Sn-Glycero-3-phosphocholine [periplasm] + H2O [cytosol] -> ADP [cytosol] + Sn-Glycero-3-phosphocholine [cytosol] + H+ [cytosol] + Phosphate [cytosol]
   Genes: k141_180_108 and k141_180_109 and k141_180_110 and k141_180_111
   MetaNetX MNXR99873

138. Sn-glycerol-3-phosphoethanolamine transport via ABC system (periplasm) (G3PEabcpp)
   ATP [cytosol] + Sn-Glycero-3-phosphoethanolamine [periplasm] + H2O [cytosol] -> ADP [cytosol] + Sn-Glycero-3-phosphoethanolamine [cytosol] + H+ [cytosol] + Phosphate [cytosol]
   Genes: k141_180_108 and k141_180_109 and k141_180_110 and k141_180_111
   MetaNetX MNXR99883

139. Sn-glycerol-3-phosphoglycerol transport via ABC system (periplasm) (G3PGabcpp)
   ATP [cytosol] + Glycerophosphoglycerol [periplasm] + H2O [cytosol] -> ADP [cytosol] + Glycerophosphoglycerol [cytosol] + H+ [cytosol] + Phosphate [cytosol]
   Genes: k141_180_108 and k141_180_109 and k141_180_110 and k141_180_111
   MetaNetX MNXR99885

140. Sn-glycerol-3-phosphoethanolamine transport via ABC system (periplasm) (G3PIabcpp)
   ATP [cytosol] + Sn-Glycero-3-phospho-1-inositol [periplasm] + H2O [cytosol] -> ADP [cytosol] + Sn-Glycero-3-phospho-1-inositol [cytosol] + H+ [cytosol] + Phosphate [cytosol]
   Genes: k141_180_108 and k141_180_109 and k141_180_110 and k141_180_111
   MetaNetX MNXR99887

141. Sn-glycerol-3-phosphoserine transport via ABC system (periplasm) (G3PSabcpp)
   ATP [cytosol] + Glycerophosphoserine [periplasm] + H2O [cytosol] -> ADP [cytosol] + Glycerophosphoserine [cytosol] + H+ [cytosol] + Phosphate [cytosol]
   Genes: k141_180_108 and k141_180_109 and k141_180_110 and k141_180_111
   MetaNetX MNXR99892

142. Glucose-6-phosphate transport via phosphate antiport (periplasm) (G6Pt6_2pp)
   D-Glucose 6-phosphate [periplasm] + 2 Phosphate [cytosol] -> D-Glucose 6-phosphate [cytosol] + 2 Phosphate [periplasm]
   Genes: k141_138_21
   MetaNetX MNXR99913

143. L-galactonate transport via proton symport (periplasm) (GALCTNLt2pp)
   L-Galactonate [periplasm] + H+ [periplasm] -> L-Galactonate [cytosol] + H+ [cytosol]
   Genes: k141_172_2 or k141_7_67
   Rhea 28823, 28824; MetaNetX MNXR99958

144. D-galactonate transport via proton symport (periplasm) (GALCTNt2pp)
   D-Galactonate [periplasm] + H+ [periplasm] -> D-Galactonate [cytosol] + H+ [cytosol]
   Genes: k141_36_8
   Rhea 29835, 29836; MetaNetX MNXR99960

145. D-galactarte transport via proton symport, reversible (periplasm) (GALCTt2rpp)
   D-Galactarate [periplasm] + H+ [periplasm] -> D-Galactarate [cytosol] + H+ [cytosol]
   Genes: k141_117_61 or k141_207_29 or k141_269_87 or k141_36_8
   MetaNetX MNXR99962

146. D-galacturonate transport via proton symport, reversible (periplasm) (GALURt2rpp)
   D-Galacturonate [periplasm] + H+ [periplasm] -> D-Galacturonate [cytosol] + H+ [cytosol]
   Genes: k141_251_5 or (k141_21_15 and k141_21_17)
   MetaNetX MNXR100020

147. D-galactose transport via ABC system (periplasm) (GALabcpp), EC 3.6.3.17
   ATP [cytosol] + D-Galactose [periplasm] + H2O [cytosol] -> ADP [cytosol] + D-Galactose [cytosol] + H+ [cytosol] + Phosphate [cytosol]
   Genes: (k141_225_15 and k141_225_16 and k141_225_17) or (k141_247_21 and k141_247_22 and k141_247_24) or (k141_247_21 and k141_247_22 and k141_247_23 and k141_247_24)
   MetaNetX MNXR100023